One subsystem of AGORA2 Escherichia coli XH001, a genome-scale metabolic model of Escherichia coli XH001, version 2.01: 18 reactions and 17 genes.

- D-Fructose 1-phosphate <-> Dihydroxyacetone phosphate + D-Glyceraldehyde in the cytosol. D-Fructose 1-Phosphate D-Glyceraldehyde-3-Phosphate-Lyase (EC 4.1.2.13), encoded by IAM_RS12650 or IAM_RS27025.
- L-Fuculose 1-phosphate <-> Dihydroxyacetone phosphate + (S)-lactaldehyde in the cytosol. L-fuculose 1-phosphate aldolase (EC 4.1.2.17), encoded by IAM_RS17910.
- L-Rhamnulose 1-phosphate <-> Dihydroxyacetone phosphate + (S)-lactaldehyde in the cytosol. Rhamnulose-1-phosphate aldolase (EC 4.1.2.19), encoded by IAM_RS12005.
- L-fucose <-> L-fuculose in the cytosol. L-fucose isomerase (EC 5.3.1.25), encoded by IAM_RS17900.
- ATP + L-fuculose -> ADP + L-Fuculose 1-phosphate + H+ in the cytosol. L-fuculokinase (EC 2.7.1.51), encoded by IAM_RS17895.
- ATP + D-Mannose -> ADP + H+ + D-Mannose 6-phosphate in the cytosol. Hexokinase (D-Mannose:ATP) (EC 2.7.1.1, 2.7.1.7), no gene assigned.
- D-Mannose 6-phosphate <-> D-Fructose 6-phosphate in the cytosol. Mannose-6-Phosphate Isomerase (EC 5.3.1.8), encoded by IAM_RS07355 or IAM_RS22520.
- D-Mannitol 1-phosphate + NAD+ <-> D-Fructose 6-phosphate + H+ + NADH in the cytosol. mannitol-1-phosphate 5-dehydrogenase (EC 1.1.1.17), encoded by IAM_RS02235.
- NAD+ + D-Sorbitol 6-phosphate <-> D-Fructose 6-phosphate + H+ + NADH in the cytosol. sorbitol-6-phosphate dehydrogenase (EC 1.1.1.140), encoded by IAM_RS18395.
- D-Mannose 1-phosphate <-> D-Mannose 6-phosphate in the cytosol. Phosphomannomutase (EC 5.4.2.8), encoded by IAM_RS07360.
- GDP + H+ + D-Mannose 1-phosphate -> GDP-alpha-D-mannose(2-) + phosphate in the cytosol. Mannose-1-Phosphate Guanylyltransferase (GDP) (EC 2.7.7.22), encoded by IAM_RS07355.
- GDP-alpha-D-mannose(2-) -> GDP-4-dehydro-6-deoxy-alpha-D-mannose(2-) + H2O in the cytosol. GDP-D-Mannose Dehydratase (EC 4.2.1.47), encoded by IAM_RS07335.
- GDP-4-dehydro-6-deoxy-alpha-D-mannose(2-) + H+ + NADPH -> GDP-L-fucose(2-) + NADP+ in the cytosol. GDP-L-Fucose Synthase (EC 1.1.1.271), encoded by IAM_RS07340.
- H2O + mannotriose (beta-1,4) <-> D-Galactose + Melibiose in the cytosol. Alpha-galactosidase (EC 3.2.1.22), encoded by IAM_RS14855.
- L-Rhamnose <-> L-Rhamnulose in the cytosol. L-rhamnose isomerase (EC 5.3.1.14), encoded by IAM_RS12010.
- ATP + L-Rhamnulose -> ADP + H+ + L-Rhamnulose 1-phosphate in the cytosol. rhamnulokinase (EC 2.7.1.5), encoded by IAM_RS12015.
- D-glucose <-> D-Fructose in the cytosol. xylose isomerase (EC 5.3.1.5), encoded by IAM_RS09065.
- ATP + D-Fructose -> ADP + D-Fructose 6-phosphate + H+ in the cytosol. Hexokinase (D-Fructose:ATP) (EC 2.7.1.1, 2.7.1.4), no gene assigned.

Subsystem: Fructose and mannose metabolism